Pyruvate metabolism in Escherichia coli 3 4870
Subsystem of AGORA2 Escherichia coli 3 4870, a genome-scale metabolic model of Escherichia coli 3 4870, version 2.01. It holds 35 reactions and 68 genes.

1. S-(2-Hydroxyacyl)glutathione hydrolase
   H2O + S-(2-Hydroxyacyl)glutathione ⇌ 2-Hydroxy carboxylate + Reduced glutathione  (cytosol)
   Genes: WP_000286494.1

2. Lactoylglutathione Lyase, EC 4.4.1.5
   Reduced glutathione + methylglyoxal → (R)-S-lactoylglutathionate(1-)  (cytosol)
   Genes: BC29_RS13590 or WP_001237796.1
   Rhea 19072; KEGG R02530; MetaNetX MNXR100355

3. Hydroxyacylglutathione Hydrolase, EC 3.1.2.6
   H2O + (R)-S-lactoylglutathionate(1-) → Reduced glutathione + H+ + D-lactate  (cytosol)
   Genes: (BC29_RS22765 or WP_001052715.1) or WP_000286494.1
   Rhea 25248; KEGG R01736; MetaNetX MNXR100353

4. D-Lactate dehydrogenase irreversible, EC 1.1.2.4, 1.1.2.5
   2 Ferricytochrome c + D-lactate → 2 Ferrocytochrome C + 2 H+ + Pyruvate  (cytosol)
   Genes: WP_000097342.1 or BC29_RS15040 or BC29_RS10905
   MetaNetX MNXR68632

5. 2-aceto-2-hydroxybutanoate synthase, EC 2.2.1.6
   2-Oxobutanoate + H+ + Pyruvate → (S)-2-Aceto-2-hydroxybutanoate + CO2  (cytosol)
   Genes: WP_000168421.1 or WP_000751612.1
   MetaNetX MNXR76182

6. 4-hydroxy-2-oxohexanoate pyruvate-lyase (propanal-forming)
   Propanal + Pyruvate ⇌ 4-Hydroxy-2-oxohexanoate  (cytosol)
   Genes: WP_001013510.1 or BC29_RS21935

7. D-Lactate Dehydrogenase, EC 1.1.1.28
   D-lactate + NAD+ ⇌ H+ + NADH + Pyruvate  (cytosol)
   Genes: (WP_000097342.1 or BC29_RS15040 or BC29_RS10905) or (WP_000097342.1 or BC29_RS10905 or BC29_RS15040)
   Rhea 16372; KEGG R00704; MetaNetX MNXR101037

8. pyruvate formate lyase, EC 2.3.1.54
   CoA + Pyruvate → Acetyl-CoA + Formate  (cytosol)
   Genes: (BC29_RS06220 or BC29_RS01850) or (BC29_RS19110 or BC29_RS19515 or BC29_RS01845)
   MetaNetX MNXR4175

9. acetaldehyde dehydrogenase (acetylating), EC 1.2.1.10
   Acetaldehyde + CoA + NAD+ ⇌ Acetyl-CoA + H+ + NADH  (cytosol)
   Genes: BC29_RS16120 or BC29_RS09195 or WP_000044300.1
   MetaNetX MNXR353

10. Acetyl-CoA:carbon-dioxide ligase (ADP-forming), EC 6.4.1.2
   Acetyl-CoA + Carboxybiotin-carboxyl-carrier protein → Holocarboxylase (biotin covalent bound to Lys residue of apoC) + Malonyl-CoA  (cytosol)
   Genes: BC29_RS0127030 and BC29_RS22905
   MetaNetX MNXR48676

11. Pyruvate-flavodoxin oxidoreductase (EC 1.2.7.-), EC 1.2.7.1
   Acetyl-CoA + CO2 + Reduced ferredoxin ⇌ CoA + Oxidized ferredoxin + H+ + Pyruvate  (cytosol)
   Genes: BC29_RS15050
   MetaNetX MNXR84837

12. pyruvate oxidase, EC 1.2.2.2
   H2O + Pyruvate + Ubiquinone-8 → Acetate + CO2 + Ubiquinol-8  (cytosol)
   Genes: BC29_RS19250
   MetaNetX MNXR55841

13. acetate kinase, EC 2.7.2.1
   Acetate + ATP ⇌ Acetyl phosphate + ADP  (cytosol)
   Genes: (WP_000095707.1 or BC29_RS09880 or BC29_RS06215) or (WP_001301837.1 or BC29_RS06215)
   MetaNetX MNXR390

14. acylphosphatase (2), EC 3.6.1.7
   Acetyl phosphate + H2O → Acetate + H+ + phosphate  (cytosol)
   Genes: BC29_RS18790
   MetaNetX MNXR461

15. Pyrophosphate:acetate phosphotransferase
   Acetate + Diphosphate → Acetyl phosphate + phosphate  (cytosol)
   Genes: BC29_RS21080 or WP_000661633.1 or BC29_RS22110 or WP_000855395.1 or WP_000038002.1
   MetaNetX MNXR8294

16. phosphotransacetylase, EC 2.3.1.8
   Acetyl-CoA + phosphate ⇌ Acetyl phosphate + CoA  (cytosol)
   Genes: WP_000086716.1 or BC29_RS09875 or WP_000582946.1
   MetaNetX MNXR4502

17. pyruvate oxidase, EC 1.2.3.3
   H+ + O2 + phosphate + Pyruvate → Acetyl phosphate + CO2 + Hydrogen peroxide  (cytosol)
   Genes: WP_000815358.1
   MetaNetX MNXR4372

18. Formate-hydrogen lyase, EC 1.2.1.2, 1.12.1.2
   Formate + H+ → CO2 + Hydrogen  (cytosol)
   MetaNetX MNXR68996

19. D-lactate dehydrogenase, EC 1.1.2.4
   D-lactate + Ubiquinone-8 → Pyruvate + Ubiquinol-8  (cytosol)
   Genes: BC29_RS10905 or BC29_RS15040 or WP_000097342.1
   MetaNetX MNXR69308

20. aldehyde dehydrogenase (aminoacetaldehyde, nad[c]), EC 1.2.1.3
   Aminoacetaldehyde + H2O + NAD+ ⇌ Glycine + 2 H+ + NADH  (cytosol)
   Genes: WP_000048659.1 or WP_000115947.1 or WP_001075665.1 or WP_000153502.1 or WP_001301920.1
   MetaNetX MNXR27865

21. (R)-Acetoin racemase
   (R)-Acetoin ⇌ (S)-Acetoin  (cytosol)
   Genes: WP_000816280.1 or BC29_RS05070

22. 2-Oxogluterate synthase, EC 1.2.4.2, 1.8.1.4, 2.3.1.61
   CO2 + NADH + Succinyl-CoA → 2-Oxoglutarate + CoA + NAD+  (cytosol)
   Genes: BC29_RS20230 or BC29_RS20225
   MetaNetX MNXR595

23. alcohol dehydrogenase (glycerol), EC 1.1.1.1
   D-Glyceraldehyde + H+ + NADH ⇌ Glycerol + NAD+  (cytosol)
   Genes: (BC29_RS22070 or BC29_RS14655 or BC29_RS00335 or BC29_RS16120 or BC29_RS03885) or WP_001186359.1
   MetaNetX MNXR68334

24. Alcohol Dehydrogenase (L-Lactaldehyde), EC 1.1.1.21, 1.1.1.6
   (S)-lactaldehyde + NAD+ → H+ + methylglyoxal + NADH  (cytosol)
   Genes: WP_001186359.1
   KEGG R10715; MetaNetX MNXR95715

25. Lactaldehyde Dehydrogenase, EC 1.2.1.22
   H2O + (S)-lactaldehyde + NAD+ → 2 H+ + L-lactate + NADH  (cytosol)
   Genes: BC29_RS03895 or BC29_RS14955
   Rhea 14280; KEGG R01446; MetaNetX MNXR101018

26. S lactate acetaldehyde lyase formate forming
   L-lactate → Acetaldehyde + Formate  (cytosol)
   Genes: BC29_RS23885

27. L-Lactate dehydrogenase, irreversible
   2 Ferricytochrome c + L-lactate → 2 Ferrocytochrome C + 2 H+ + Pyruvate  (cytosol)
   Genes: BC29_RS03810

28. L-Lactate dehydrogenase (ubiquinone), EC 1.1.2.3
   L-lactate + Ubiquinone-8 → Pyruvate + Ubiquinol-8  (cytosol)
   Genes: BC29_RS03810
   MetaNetX MNXR55668

29. L-Lactate dehydrogenase (menaquinone), EC 1.1.2.3
   L-lactate + Menaquinone 8 → Menaquinol 8 + Pyruvate  (cytosol)
   Genes: BC29_RS03810
   MetaNetX MNXR69304

30. Lactaldehyde reductase (glycolaldehyde)
   glycolaldehyde + H+ + NADH ⇌ 1,2-Ethanediol + NAD+  (cytosol)
   Genes: WP_000013588.1 or BC29_RS07790
   MetaNetX MNXR14888

31. Malic Enzyme (NADP), EC 1.1.1.40
   L-malate + NADP+ → CO2 + NADPH + Pyruvate  (cytosol)
   Genes: BC29_RS09155
   Rhea 18256; KEGG R00216; MetaNetX MNXR101443

32. Dihydroxyacetone phosphotransferase, EC 2.7.1.121
   glycerone + Phosphoenolpyruvate → Dihydroxyacetone phosphate + Pyruvate  (cytosol)
   Genes: BC29_RS16320 or BC29_RS16320 or BC29_RS16320 or BC29_RS16315 or BC29_RS16320 or BC29_RS16310
   MetaNetX MNXR1539

33. Methylglyoxal Synthase, EC 4.2.3.3
   Dihydroxyacetone phosphate → methylglyoxal + phosphate  (cytosol)
   Genes: WP_000424181.1 or BC29_RS18820
   Rhea 17940; KEGG R01016; MetaNetX MNXR101551

34. phosphoenolpyruvate carboxylase, EC 4.1.1.31
   CO2 + H2O + Phosphoenolpyruvate → H+ + Oxaloacetate + phosphate  (cytosol)
   Genes: BC29_RS01825 or WP_001005582.1

35. Pyrophosphate:oxaloacetate carboxy-lyase (transphosphorylating)
   Oxaloacetate + Diphosphate → CO2 + Phosphoenolpyruvate + phosphate  (cytosol)
   Genes: BC29_RS07165 or WP_000122080.1
   MetaNetX MNXR6073

Genes: WP_000286494.1, WP_000048659.1, WP_000115947.1, WP_001075665.1, WP_000153502.1, WP_001301920.1, BC29_RS16120, BC29_RS09195, WP_000044300.1, BC29_RS0127030, BC29_RS22905, WP_000168421.1, WP_000751612.1, WP_000095707.1, BC29_RS09880, BC29_RS06215, WP_001301837.1, WP_000816280.1, BC29_RS05070, BC29_RS18790, BC29_RS20230, BC29_RS20225, BC29_RS22070, BC29_RS14655, BC29_RS00335, BC29_RS03885, WP_001186359.1, BC29_RS16320, BC29_RS16315, BC29_RS16310, WP_000097342.1, BC29_RS15040, BC29_RS10905, BC29_RS22765, WP_001052715.1, WP_001013510.1, BC29_RS21935, BC29_RS23885, BC29_RS03895, BC29_RS14955, WP_000013588.1, BC29_RS07790, BC29_RS13590, WP_001237796.1, BC29_RS03810, BC29_RS09155, WP_000424181.1, BC29_RS18820, BC29_RS06220, BC29_RS01850, BC29_RS19110, BC29_RS19515, BC29_RS01845, BC29_RS15050, BC29_RS19250, BC29_RS01825, WP_001005582.1, BC29_RS21080, WP_000661633.1, BC29_RS22110, WP_000855395.1, WP_000038002.1, BC29_RS07165, WP_000122080.1, WP_000086716.1, BC29_RS09875, WP_000582946.1, WP_000815358.1